Organism: Pseudomonas aeruginosa
Category: Metabolite Pathway / Metabolic
Propagated by homology from SMP0001317

Summary:
Phospholipids are membrane components in E. coli. The major phospholipids of E. coli are phosphatidylethanolamine, phosphatidylglycerol, and cardiolipin. All phospholipids contain sn-glycerol-3-phosphate esterified with fatty acids at the sn-1 and sn-2 positions. The reaction starts from a glycerone phosphate (dihydroxyacetone phosphate) produced in glycolysis. The glycerone phosphate is transformed into an sn-glycerol 3-phosphate (glycerol 3 phosphate) by NADPH-driven glycerol-3-phosphate dehydrogenase. sn-Glycerol 3-phosphate is transformed to a 1-acyl-sn-glycerol 3-phosphate (lysophosphatidic acid). This can be achieved by an sn-glycerol-3-phosphate acyltransferase that interacts either with a long-chain acyl-CoA or with an acyl-[acp]. The 1-acyl-sn-glycerol 3-phosphate is transformed into a 1,2-diacyl-sn-glycerol 3-phosphate (phosphatidic acid) through a 1-acylglycerol-3-phosphate O-acyltransferase. This compound is then converted into a CPD-diacylglycerol through a CTP phosphatidate cytididyltransferase. CPD-diacylglycerol can be transformed either into an L-1-phosphatidylserine or an L-1-phosphatidylglycerol-phosphate through a phosphatidylserine synthase or a phosphatidylglycerophosphate synthase, respectively. The L-1-phosphatidylserine transforms into L-1-phosphatidylethanolamine through a phosphatidylserine decarboxylase. On the other hand, L-1-phosphatidylglycerol-phosphate gets transformed into an L-1-phosphatidyl-glycerol through a phosphatidylglycerophosphatase. These 2 products combine to produce a cardiolipin and an ethanolamine. The L-1 phosphatidyl-glycerol can also interact with cardiolipin synthase resulting in a glycerol and a cardiolipin.

Pathway: Phospholipid Biosynthesis CL(19:0cycw7/15:0cycw5/17:0cycw7/15:0cycw5) (SMP0650151)